One subsystem of AGORA2 Bacteroides sp D20, a genome-scale metabolic model of Bacteroides sp D20, version 2.01: 10 reactions and 13 genes.

1. glutamate racemase, EC 5.1.1.3
   D-Glutamate ⇌ L-glutamate  (cytosol)
   Genes: 585543.3.1609.peg
   MetaNetX MNXR31606

2. L-Alanine Transaminase, EC 2.6.1.2
   2-Oxoglutarate + L-alanine ⇌ L-glutamate + Pyruvate  (cytosol)
   Genes: 585543.3.2996.peg
   Rhea 19456; KEGG R00258; MetaNetX MNXR95698

3. Glutamine Synthetase, EC 6.3.1.2
   ATP + L-glutamate + Ammonium → ADP + L-glutamine + H+ + phosphate  (cytosol)
   Genes: 585543.3.2613_19.peg or 585543.3.2820_18.peg or 585543.3.3076_19.peg
   Rhea 16172; KEGG R00253; MetaNetX MNXR100024

4. glutaminase, EC 1.4.1.13, 1.4.7.1, 3.5.1.2, 3.5.1.38, 4.3.3.6, 6.3.4.2, 6.3.5.2, 6.3.5.4, 6.3.5.5
   L-glutamine + H2O → L-glutamate + Ammonium  (cytosol)
   Genes: 585543.3.2965.peg
   Rhea 15892; KEGG R00256; MetaNetX MNXR100030

5. Glutamate Decarboxylase, EC 4.1.1.15
   L-glutamate + H+ → 4-Aminobutanoate + CO2  (cytosol)
   Genes: 585543.3.peg.2966
   Rhea 17788; KEGG R00261; MetaNetX MNXR95942

6. glutamate dehydrogenase (NAD), EC 1.4.1.4
   L-glutamate + H2O + NAD+ → 2-Oxoglutarate + H+ + NADH + Ammonium  (cytosol)
   Genes: 585543.3.2514_6.peg or 585543.3.2556_6_8.peg
   MetaNetX MNXR82979

7. glutamate dehydrogenase (NADP), EC 1.4.1.4
   L-glutamate + H2O + NADP+ ⇌ 2-Oxoglutarate + H+ + NADPH + Ammonium  (cytosol)
   Genes: 585543.3.2556_6_8.peg
   MetaNetX MNXR82980

8. L-Glutamate:NADP+ oxidoreductase (transaminating), EC 1.4.1.13
   2 L-glutamate + NADP+ ⇌ 2-Oxoglutarate + L-glutamine + H+ + NADPH  (cytosol)
   Genes: 585543.3.peg.3212 and 585543.3.peg.3213
   MetaNetX MNXR31609

9. glutamate synthase (NADH2), EC 1.4.1.13
   2-Oxoglutarate + L-glutamine + H+ + NADH → 2 L-glutamate + NAD+  (cytosol)
   Genes: 585543.3.3212_2.peg or 585543.3.3213_1.peg
   MetaNetX MNXR31608

10. glutamate synthase (NADPH), EC 1.4.1.13
   2-Oxoglutarate + L-glutamine + H+ + NADPH → 2 L-glutamate + NADP+  (cytosol)
   Genes: 585543.3.peg.3212 and 585543.3.peg.3213

Subsystem: Glutamate metabolism